KBase model GCF_000017425.1: Fatty acid biosynthesis
Organism: Bacillus cytotoxicus NVH 391-98
29 reactions and 21 genes.
The model file names no subsystems; reactions are grouped by the subsystem or pathway that their identifiers have in BiGG, VMH, KEGG or MetaCyc, so a group may be only a fragment of its pathway.

- ATP + H2CO3 + Holo-[carboxylase] <-> ADP + Phosphate + H+ + Carboxybiotin-carboxyl-carrier protein in the cytosol. biotin-carboxyl-carrier-protein:carbon-dioxide ligase (ADP-forming) (EC 6.3.4.14), encoded by accC [BCER98_RS14535] and BCER98_RS06730 and accB [BCER98_RS14540].
- NADH + 2 H+ + (2E)-Dodecenoyl-[acp] -> NAD + Dodecanoyl-ACP in the cytosol. Dodecanoyl-[acyl-carrier protein]:malonyl-CoA C-acyltransferase(decarboxylating, oxoacyl- and enoyl-reducing) (EC 1.3.1.9, 2.3.1.86), encoded by fabI [BCER98_RS05055].
- Dodecanoyl-ACP + Malonyl-acyl-carrierprotein- -> CO2 + 3-oxotetradecanoyl-acp + ACP in the cytosol. dodecanoyl-[acyl-carrier-protein]:malonyl-[acyl-carrier-protein] C-acyltransferase (decarboxylating) (EC 2.3.1.179, 2.3.1.180, 2.3.1.41), encoded by BCER98_RS09425 and fabF [BCER98_RS04910] and BCER98_RS04905 and BCER98_RS11150.
- NADP + HMA <-> NADPH + 3-oxotetradecanoyl-acp in the cytosol. (3R)-3-Hydroxytetradecanoyl-[acyl-carrier-protein]:NADP+ oxidoreductase (EC 1.1.1.100, 2.3.1.85, 2.3.1.86), encoded by BCER98_RS08085 and fabG [BCER98_RS12675] and BCER98_RS13750 and BCER98_RS16635 and BCER98_RS07840 and BCER98_RS09440.
- CoA + H+ + hexadecanoyl-acp <-> Palmitoyl-CoA + ACP in the cytosol. [Acyl-carrier-protein] acetyltransferase, encoded by BCER98_RS16105 and fabD [BCER98_RS12680].
- H+ + Malonyl-CoA + ACP <-> CoA + Malonyl-acyl-carrierprotein- in the cytosol. Malonyl-CoA:[acyl-carrier-protein] S-malonyltransferase (EC 2.3.1.39, 2.3.1.85, 2.3.1.86), encoded by BCER98_RS16105 and fabD [BCER98_RS12680].
- Butyryl-ACP + Malonyl-acyl-carrierprotein- -> CO2 + 3-Oxohexanoyl-[acp] + ACP in the cytosol. butyryl-[acyl-carrier protein]:malonyl-[acyl-carrier-protein] C-acyltransferase (decarboxylating) (EC 2.3.1.179, 2.3.1.180, 2.3.1.41), encoded by BCER98_RS04905 and fabF [BCER98_RS04910] and BCER98_RS09425 and BCER98_RS11150.
- NADP + D-3-Hydroxyhexanoyl-[acp] <-> NADPH + 3-Oxohexanoyl-[acp] in the cytosol. (3R)-3-Hydroxyhexanoyl-[acyl-carrier-protein]:NADP+ oxidoreductase (EC 1.1.1.100, 2.3.1.85, 2.3.1.86), encoded by BCER98_RS08085 and fabG [BCER98_RS12675] and BCER98_RS13750 and BCER98_RS16635 and BCER98_RS07840 and BCER98_RS09440.
- Acetyl-CoA + ACP <-> CoA + Acetyl-ACP in the cytosol. acetyl-CoA:[acyl-carrier-protein] S-acetyltransferase (EC 2.3.1.179, 2.3.1.180, 2.3.1.38), encoded by BCER98_RS04905 and fabF [BCER98_RS04910] and BCER98_RS09425 and BCER98_RS11150.
- Malonyl-acyl-carrierprotein- + Acetyl-ACP -> CO2 + Acetoacetyl-ACP + ACP in the cytosol. Acyl-[acyl-carrier-protein]:malonyl-[acyl-carrier-protein] C-acyltransferase (decarboxylating) (EC 2.3.1.179, 2.3.1.180, 2.3.1.41), encoded by BCER98_RS09425 and fabF [BCER98_RS04910] and BCER98_RS04905 and BCER98_RS11150.
- NADP + (R)-3-Hydroxybutanoyl-[acyl-carrier protein] <-> NADPH + Acetoacetyl-ACP in the cytosol. (3R)-3-Hydroxybutanoyl-[acyl-carrier protein]:NADP+ oxidoreductase (EC 1.1.1.100, 2.3.1.85, 2.3.1.86), encoded by BCER98_RS08085 and fabG [BCER98_RS12675] and BCER98_RS13750 and BCER98_RS16635 and BCER98_RS07840 and BCER98_RS09440.
- H+ + Hexanoyl-ACP + Malonyl-acyl-carrierprotein- -> CO2 + 3-oxooctanoyl-acp + ACP in the cytosol. hexanoyl-[acyl-carrier protein]:malonyl-[acyl-carrier-protein] C-acyltransferase (decarboxylating) (EC 2.3.1.179, 2.3.1.180, 2.3.1.41), encoded by BCER98_RS04905 and fabF [BCER98_RS04910] and BCER98_RS09425 and BCER98_RS11150.
- NADP + (R)-3-Hydroxyoctanoyl-[acyl-carrier protein] <-> NADPH + H+ + 3-oxooctanoyl-acp in the cytosol. (3R)-3-Hydroxyoctanoyl-[acyl-carrier-protein]:NADP+ oxidoreductase (EC 1.1.1.100, 2.3.1.85, 2.3.1.86), encoded by BCER98_RS08085 and fabG [BCER98_RS12675] and BCER98_RS13750 and BCER98_RS16635 and BCER98_RS07840 and BCER98_RS09440.
- Decanoyl-ACP + Malonyl-acyl-carrierprotein- -> CO2 + 3-oxododecanoyl-acp + ACP in the cytosol. Decanoyl-[acyl-carrier protein]:malonyl-[acyl-carrier-protein] C-acyltransferase (decarboxylating) (EC 2.3.1.179, 2.3.1.180, 2.3.1.41), encoded by BCER98_RS04905 and fabF [BCER98_RS04910] and BCER98_RS09425 and BCER98_RS11150.
- NADP + D-3-Hydroxydodecanoyl-[acp] <-> NADPH + 3-oxododecanoyl-acp in the cytosol. (3R)-3-Hydroxydodecanoyl-[acyl-carrier-protein]:NADP+ oxidoreductase (EC 1.1.1.100, 2.3.1.85, 2.3.1.86), encoded by BCER98_RS08085 and fabG [BCER98_RS12675] and BCER98_RS13750 and BCER98_RS16635 and BCER98_RS07840 and BCER98_RS09440.
- Myristoyl-ACP + Malonyl-acyl-carrierprotein- -> CO2 + 3-oxohexadecanoyl-acp + ACP in the cytosol. Tetradecanoyl-[acyl-carrier protein]:malonyl-[acyl-carrier-protein] C-acyltransferase (decarboxylating) (EC 2.3.1.179, 2.3.1.180, 2.3.1.41), encoded by BCER98_RS09425 and fabF [BCER98_RS04910] and BCER98_RS04905 and BCER98_RS11150.
- NADP + R-3-hydroxypalmitoyl-acyl-carrierprotein- <-> NADPH + 3-oxohexadecanoyl-acp in the cytosol. (3R)-3-Hydroxypalmitoyl-[acyl-carrier-protein]:NADP+ oxidoreductase (EC 1.1.1.100, 2.3.1.85, 2.3.1.86), encoded by BCER98_RS08085 and fabG [BCER98_RS12675] and BCER98_RS13750 and BCER98_RS16635 and BCER98_RS07840 and BCER98_RS09440.
- Octanoyl-ACP + Malonyl-acyl-carrierprotein- -> CO2 + 3-oxodecanoyl-acp + ACP in the cytosol. Octanoyl-[acyl-carrier protein]:malonyl-[acyl-carrier-protein] C-acyltransferase (decarboxylating) (EC 2.3.1.179, 2.3.1.180, 2.3.1.41), encoded by BCER98_RS04905 and fabF [BCER98_RS04910] and BCER98_RS09425 and BCER98_RS11150.
- NADP + (R)-3-Hydroxydecanoyl-[acyl-carrier protein] <-> NADPH + H+ + 3-oxodecanoyl-acp in the cytosol. (3R)-3-Hydroxydecanoyl-[acyl-carrier-protein]:NADP+ oxidoreductase (EC 1.1.1.100, 2.3.1.85, 2.3.1.86), encoded by BCER98_RS08085 and fabG [BCER98_RS12675] and BCER98_RS13750 and BCER98_RS16635 and BCER98_RS07840 and BCER98_RS09440.
- NADH + 2 H+ + (2E)-Decenoyl-[acp] -> NAD + Decanoyl-ACP in the cytosol. Decanoyl-[acyl-carrier protein]:malonyl-CoA C-acyltransferase(decarboxylating, oxoacyl- and enoyl-reducing) (EC 1.3.1.9, 2.3.1.86), encoded by fabI [BCER98_RS05055].
- NADH + 2 H+ + But-2-enoyl-[acyl-carrier protein] -> NAD + Butyryl-ACP in the cytosol. Butyryl-[acyl-carrier protein]:malonyl-CoA C-acyltransferase(decarboxylating, oxoacyl- and enoyl-reducing) (EC 1.3.1.9, 2.3.1.86), encoded by fabI [BCER98_RS05055].
- NADH + H+ + (2E)-Octadecenoyl-[acp] <-> NAD + Stearoyl-[acyl-carrier protein] in the cytosol. rxn07579 (EC 1.3.1.-, 1.3.1.9), encoded by fabI [BCER98_RS05055].
- ATP + CoA + hexadecenoate -> PPi + AMP + Hexadecenoyl-CoA in the cytosol. fatty-acid--CoA ligase (hexadecenoate), peroxisomal, encoded by BCER98_RS04655 and BCER98_RS04010 and BCER98_RS16280.
- NADH + H+ + (2E)-Octenoyl-[acp] -> NAD + Octanoyl-ACP in the cytosol. Octanoyl-[acyl-carrier protein]:malonyl-CoA C-acyltransferase(decarboxylating, oxoacyl- and enoyl-reducing) (EC 1.3.1.9, 2.3.1.86), encoded by fabI [BCER98_RS05055].
- ATP + CoA + Palmitate -> PPi + AMP + H+ + Palmitoyl-CoA in the cytosol. Palmitate:CoA ligase (AMP-forming) (EC 6.2.1.3), encoded by (BCER98_RS04655 and BCER98_RS04010 and BCER98_RS16280) or BCER98_RS09355.
- ATP + Acetyl-CoA + H2CO3 <-> ADP + Phosphate + H+ + Malonyl-CoA in the cytosol. Acetyl-CoA:carbon-dioxide ligase (ADP-forming) (EC 6.4.1.2), encoded by BCER98_RS02820.
- NADH + H+ + (2E)-Hexadecenoyl-[acp] -> NAD + hexadecanoyl-acp in the cytosol. Hexadecanoyl-[acyl-carrier protein]:malonyl-CoA C-acyltransferase(decarboxylating, oxoacyl- and enoyl-reducing) (EC 1.3.1.9, 2.3.1.86), encoded by fabI [BCER98_RS05055].
- NADH + 2 H+ + (2E)-Tetradecenoyl-[acp] -> NAD + Myristoyl-ACP in the cytosol. Tetradecanoyl-[acyl-carrier protein]:malonyl-CoA C-acyltransferase(decarboxylating, oxoacyl- and enoyl-reducing) (EC 1.3.1.9, 2.3.1.86), encoded by fabI [BCER98_RS05055].
- NADH + H+ + (2E)-Hexenoyl-[acp] -> NAD + Hexanoyl-ACP in the cytosol. Hexanoyl-[acyl-carrier protein]:malonyl-CoA C-acyltransferase(decarboxylating, oxoacyl- and enoyl-reducing) (EC 1.3.1.9, 2.3.1.86), encoded by fabI [BCER98_RS05055].